Cardiolipin Biosynthesis CL(22:6(4Z,7Z,10Z,13Z,16Z,19Z)/20:5(5Z,8Z,11Z,14Z,17Z)/18:0/18:4(6Z,9Z,12Z,15Z)) (SMP0338595)

Organism: Mus musculus
Category: Metabolite Pathway / Metabolic

Summary
Cardiolipin (CL) is an important component of the inner mitochondrial membrane where it constitutes about 20% of the total lipid composition. It is essential for the optimal function of numerous enzymes that are involved in mitochondrial energy metabolism (Wikipedia). Cardiolipin biosynthesis occurs mainly in the mitochondria, but there also exists an alternative synthesis route for CDP-diacylglycerol that takes place in the endoplasmic reticulum. This second route may supplement this pathway. All membrane-localized enzymes are coloured dark green in the image. First, dihydroxyacetone phosphate (or glycerone phosphate) from glycolysis is used by the cytosolic enzyme glycerol-3-phosphate dehydrogenase [NAD(+)] to synthesize sn-glycerol 3-phosphate. Second, the mitochondrial outer membrane enzyme glycerol-3-phosphate acyltransferase esterifies an acyl-group to the sn-1 position of sn-glycerol 3-phosphate to form 1-acyl-sn-glycerol 3-phosphate (lysophosphatidic acid or LPA). Third, the enzyme 1-acyl-sn-glycerol-3-phosphate acyltransferase converts LPA into phosphatidic acid (PA or 1,2-diacyl-sn-glycerol 3-phosphate) by esterifying an acyl-group to the sn-2 position of the glycerol backbone. PA is then transferred to the inner mitochondrial membrane to continue cardiolipin synthesis. Fourth, magnesium-dependent phosphatidate cytidylyltransferase catalyzes the conversion of PA into CDP-diacylglycerol. Fifth, CDP-diacylglycerol--glycerol-3-phosphate 3-phosphatidyltransferase synthesizes phosphatidylglycerophosphate (PGP). Sixth, phosphatidylglycerophosphatase and protein-tyrosine phosphatase dephosphorylates PGP to form phosphatidylglycerol (PG). Last, cardiolipin synthase catalyzes the synthesis of cardiolipin by transferring a phosphatidyl group from a second CDP-diacylglycerol to PG. It requires a divalent metal cation cofactor.

Reactions among these elements
1. Dihydroxyacetone phosphate + NADH => Glycerol 3-phosphate + NAD; catalyst: Glycerol-3-phosphate dehydrogenase [NAD(+)], cytoplasmic (Gpd1)
2. Docosahexaenoyl-CoA + Glycerol 3-phosphate => Coenzyme A + LysoPA(22:6(4Z,7Z,10Z,13Z,16Z,19Z)/0:0); catalyst: Glycerol-3-phosphate acyltransferase (Gpam)

Proteins
Glycerol-3-phosphate dehydrogenase [NAD(+)], cytoplasmic (Gpd1, P13707); Glycerol-3-phosphate dehydrogenase [NAD(+)], cytoplasmic (Gpd1, Q5DTS5); 1-Acyl-sn-glycerol-3-phosphate acyltransferase epsilon (Agpat5, Q9D1E8); 1-acyl-sn-glycerol-3-phosphate acyltransferase epsilon (Agpat5, Q8CGN6); Phosphatidate cytidylyltransferase 2 (Cds2, Q99L43); Phosphatidate cytidylyltransferase 2 (Cds2, Q6NSU1); CDP-diacylglycerol--glycerol-3-phosphate 3-phosphatidyltransferase, mitochondrial (Pgs1, Q8BHF7); CDP-diacylglycerol--glycerol-3-phosphate 3-phosphatidyltransferase, mitochondrial (Pgs1, Q8R4R7); Phosphatidylglycerophosphatase and protein-tyrosine phosphatase 1 (Ptpmt1, Q66GT5); Phosphatidylglycerophosphatase and protein-tyrosine phosphatase 1 (Ptpmt1, Q9D622); Glycerol-3-phosphate acyltransferase; Cardiolipin synthase

Genes in the diagram
Gpam, Crls1

Metabolites
Coenzyme A; Cytidine monophosphate; Cytidine triphosphate; Dihydroxyacetone phosphate; Docosahexaenoyl-CoA; Eicosapentaenoyl-CoA; Glycerol 3-phosphate; Hydrogen Ion; LysoPA(22:6(4Z,7Z,10Z,13Z,16Z,19Z)/0:0); NAD; NADH; PA(22:6(4Z,7Z,10Z,13Z,16Z,19Z)/20:5(5Z,8Z,11Z,14Z,17Z)); PG(16:0/16:0); Phosphate; Pyrophosphate; Water

References
PMID 3027100, PMID 3755721, PMID 3015943, PMID 1721057, PMID 16682971, PMID 16141072